Stilbenoid, diarylheptanoid and gingerol biosynthesis in an organism or community that the file does not name
Subsystem of Prokaryote_Universal (emmamglass/reconstructor), a genome-scale metabolic model of an organism or community that the file does not name. It holds 19 reactions.
The model file names no subsystems; reactions are grouped by the subsystem or pathway that their identifiers have in BiGG, VMH, KEGG or MetaCyc, so a group may be only a fragment of its pathway.

1. Malonyl-CoA:4-coumaroyl-CoA malonyltransferase (cyclizing) (rxn01180_c), EC 2.3.1.95
   3 H+ + 3 Malonyl-CoA + 4-Coumaroyl-CoA -> 4 CoA + 4 CO2 + Resveratrol  (cytosol)

2. S-adenosyl-L-methionine:trans-resveratrol 3,5-O-dimethyltransferase (rxn16712_c), EC 2.1.1.240
   2 S-Adenosyl-L-methionine + Resveratrol <-> 2 S-Adenosyl-homocysteine + 2 H+ + Pterostilbene  (cytosol)

3. S-adenosyl-L-methionine:1-(3,4-Dihydroxyphenyl)-5-hydroxy-3-decanoneO-methyltransferase (rxn14199_c), EC 2.1.1.-
   S-Adenosyl-L-methionine + 1-(3,4-Dihydroxyphenyl)-5-hydroxy-3-decanone <-> S-Adenosyl-homocysteine + H+ + [6]-Gingerol  (cytosol)

4. S-adenosyl-L-methionine:1-(3,4-dihydroxyphenyl)-1-decene-3,5-dioneO-methyltransferase (rxn14387_c), EC 2.1.1.-
   S-Adenosyl-L-methionine + 1-(3,4-Dihydroxyphenyl)-1-decene-3,5-dione <-> S-Adenosyl-homocysteine + H+ + 1-Dehydro-[6]-gingerdione  (cytosol)

5. R08800 (rxn15796_c)
   [6]-Gingerol -> 4 H+ + 1-Dehydro-[6]-gingerdione  (cytosol)

6. Malonyl-CoA:cinnamoyl-CoA malonyltransferase (cyclizing) (rxn01814_c), EC 2.3.1.146
   3 H+ + 3 Malonyl-CoA + Cinnamoyl-CoA -> 4 CoA + 4 CO2 + Pinosylvin  (cytosol)

7. feruloyl-CoA:malonyl-CoA C-feruloyltransferase (decarboxylating) (rxn13998_c), EC 2.3.1.-
   H+ + Malonyl-CoA + Feruloyl-CoA <-> CoA + CO2 + Feruloyl-diketide-CoA  (cytosol)

8. feruloyl-CoA:feruloyl-diketide-CoA C-feruloyltransferase(thioester-hydrolysing and decarboxylating) (rxn14065_c), EC 2.3.1.-, 2.3.1.217
   H2O + Feruloyl-CoA + Feruloyl-diketide-CoA <-> 2 CoA + CO2 + Curcumin  (cytosol)

9. UDP-glucose:curcumin glucosyltransferase (rxn13967_c), EC 2.4.1.-
   UDP-glucose + Curcumin <-> UDP + Curcumin monoglucoside  (cytosol)

10. UDP-glucose:curcumin-monoglucoside glucosyltransferase (rxn14103_c), EC 2.4.1.-
   UDP-glucose + Curcumin monoglucoside -> UDP + Curcumin diglucoside  (cytosol)

11. p-coumaroyl-CoA:feruloyl-diketide-CoA C-coumaroyltransferase(thioester-hydrolysing and decarboxylating) (rxn14400_c), EC 2.3.1.-
   H2O + 4-Coumaroyl-CoA + Feruloyl-diketide-CoA <-> 2 CoA + CO2 + Demethoxycurcumin  (cytosol)

12. feruloyl-CoA:p-Coumaroyl-diketide-CoA C-feruloyltransferase(thioester-hydrolysing and decarboxylating) (rxn14284_c), EC 2.3.1.-, 2.3.1.217
   H2O + Feruloyl-CoA + p-Coumaroyl-diketide-CoA <-> 2 CoA + CO2 + Demethoxycurcumin  (cytosol)

13. p-coumaroyl-CoA:malonyl-CoA C-coumaroyltransferase (decarboxylating) (rxn14243_c), EC 2.3.1.-, 2.3.1.218
   H+ + Malonyl-CoA + 4-Coumaroyl-CoA <-> CoA + CO2 + p-Coumaroyl-diketide-CoA  (cytosol)

14. p-coumaroyl-CoA:p-coumaroyl-diketide-CoA C-coumaroyltransferase(thioester-hydrolysing and decarboxylating) (rxn14051_c), EC 2.3.1.-, 2.3.1.219
   H2O + 4-Coumaroyl-CoA + p-Coumaroyl-diketide-CoA <-> 2 CoA + CO2 + Bisdemethoxycurcumin  (cytosol)

15. 4-coumaroyl-CoA:malonyl-CoA 4-coumaryltransferase (bisdemethoxycurcumin-forming) (rxn40092_c), EC 2.3.1.211
   H2O + H+ + Malonyl-CoA + 2 4-Coumaroyl-CoA <-> 3 CoA + 2 CO2 + Bisdemethoxycurcumin  (cytosol)

16. R08796 (rxn15792_c)
   H2O + H+ + Malonyl-CoA + 4-Coumaroyl-CoA + Hexanoyl-CoA -> 3 CoA + 2 CO2 + 1-(4-Hydroxyphenyl)-1-decene-3,5-dione  (cytosol)

17. R08797 (rxn15793_c)
   H2O + H+ + Malonyl-CoA + Feruloyl-CoA + Hexanoyl-CoA -> 3 CoA + 2 CO2 + 1-Dehydro-[6]-gingerdione  (cytosol)

18. R08798 (rxn15794_c)
   5-Hydroxy-1-(4-hydroxyphenyl)-3-decanone -> 4 H+ + 1-(4-Hydroxyphenyl)-1-decene-3,5-dione  (cytosol)

19. R08799 (rxn15795_c)
   1-(3,4-Dihydroxyphenyl)-5-hydroxy-3-decanone -> 4 H+ + 1-(3,4-Dihydroxyphenyl)-1-decene-3,5-dione  (cytosol)